# Cardiolipin Biosynthesis CL(18:0/20:4(5Z,8Z,11Z,14Z)/18:0/22:5(7Z,10Z,13Z,16Z,19Z)) (SMP0078447, PW079463)

Organism: Bos taurus
Category: Metabolic

## Summary
Cardiolipin (CL) is an important component of the inner mitochondrial membrane where it constitutes about 20% of the total lipid composition. It is essential for the optimal function of numerous enzymes that are involved in mitochondrial energy metabolism. (Wikipedia) Cardiolipin biosynthesis occurs mainly in the mitochondria, but there also exists an alternative synthesis route for CDP-diacylglycerol that takes place in the endoplasmic reticulum. This second route may supplement this pathway. All membrane-localized enzymes are coloured dark green in the image. First, dihydroxyacetone phosphate (or glycerone phosphate) from glycolysis is used by the cytosolic enzyme glycerol-3-phosphate dehydrogenase [NAD(+)] to synthesize sn-glycerol 3-phosphate. Second, the mitochondrial outer membrane enzyme glycerol-3-phosphate acyltransferase esterifies an acyl-group to the sn-1 position of sn-glycerol 3-phosphate to form 1-acyl-sn-glycerol 3-phosphate (lysophosphatidic acid or LPA). Third, the enzyme 1-acyl-sn-glycerol-3-phosphate acyltransferase converts LPA into phosphatidic acid (PA or 1,2-diacyl-sn-glycerol 3-phosphate) by esterifying an acyl-group to the sn-2 position of the glycerol backbone. PA is then transferred to the inner mitochondrial membrane to continue cardiolipin synthesis. Fourth, magnesium-dependent phosphatidate cytidylyltransferase catalyzes the conversion of PA into CDP-diacylglycerol. Fifth, CDP-diacylglycerol--glycerol-3-phosphate 3-phosphatidyltransferase synthesizes phosphatidylglycerophosphate (PGP). Sixth, phosphatidylglycerophosphatase and protein-tyrosine phosphatase dephosphorylates PGP to form phosphatidylglycerol (PG). Last, cardiolipin synthase catalyzes the synthesis of cardiolipin by transferring a phosphatidyl group from a second CDP-diacylglycerol to PG. It requires a divalent metal cation cofactor.

## Proteins
Glycerol-3-phosphate dehydrogenase [NAD(+)], cytoplasmic (GPD1, Q5EA88); Phosphatidate cytidylyltransferase 2 (CDS2, A0JNC1); Dihydroxyacetone phosphate acyltransferase (GNPAT, A4IF87); CDP-diacylglycerol--glycerol-3-phosphate 3-phosphatidyltransferase, mitochondrial (PGS1, Q2KJ28); CRLS1 protein (CRLS1, A5PJS7); Protein tyrosine phosphatase, mitochondrial 1 (PTPMT1, Q2NKZ7); 1-acyl-sn-glycerol-3-phosphate acyltransferase delta (AGPAT4, Q5E9R2)

## Metabolites
Arachidonyl-CoA; CDP-DG(18:0/20:4(5Z,8Z,11Z,14Z)); CDP-DG(18:0/22:5(7Z,10Z,13Z,16Z,19Z)); CL(18:0/20:4(5Z,8Z,11Z,14Z)/18:0/22:5(7Z,10Z,13Z,16Z,19Z)); Coenzyme A; Cytidine monophosphate; Cytidine triphosphate; Dihydroxyacetone phosphate; Glycerol 3-phosphate; Hydrogen Ion; LPA(18:0/0:0); NAD; NADH; PA(18:0/20:4(5Z,8Z,11Z,14Z)); PG(18:0/20:4(5Z,8Z,11Z,14Z)); PGP(18:0/20:4(5Z,8Z,11Z,14Z)); Phosphate; Pyrophosphate; Stearoyl-CoA; Water

## Reactions
1. NADH + Dihydroxyacetone phosphate + Hydrogen Ion => NAD + Glycerol 3-phosphate; catalysed by Glycerol-3-phosphate dehydrogenase [NAD(+)], cytoplasmic (GPD1)
2. Stearoyl-CoA + Glycerol 3-phosphate => Coenzyme A + LPA(18:0/0:0); catalysed by Dihydroxyacetone phosphate acyltransferase (GNPAT)
3. LPA(18:0/0:0) + Arachidonyl-CoA => Coenzyme A + PA(18:0/20:4(5Z,8Z,11Z,14Z)); catalysed by 1-acyl-sn-glycerol-3-phosphate acyltransferase delta (AGPAT4)
4. Transport: PA(18:0/20:4(5Z,8Z,11Z,14Z)) [Mitochondrial Outer Membrane] => PA(18:0/20:4(5Z,8Z,11Z,14Z)) [Mitochondrial Inner Membrane]
5. Cytidine triphosphate + PA(18:0/20:4(5Z,8Z,11Z,14Z)) => CDP-DG(18:0/20:4(5Z,8Z,11Z,14Z)) + Pyrophosphate; catalysed by Phosphatidate cytidylyltransferase 2 (CDS2); EC 2.7.7.41
6. CDP-DG(18:0/20:4(5Z,8Z,11Z,14Z)) + Glycerol 3-phosphate => PGP(18:0/20:4(5Z,8Z,11Z,14Z)) + Cytidine monophosphate; catalysed by CDP-diacylglycerol--glycerol-3-phosphate 3-phosphatidyltransferase, mitochondrial (PGS1); EC 2.7.8.5
7. PGP(18:0/20:4(5Z,8Z,11Z,14Z)) + Water => PG(18:0/20:4(5Z,8Z,11Z,14Z)) + Phosphate; catalysed by Protein tyrosine phosphatase, mitochondrial 1 (PTPMT1)
8. CDP-DG(18:0/22:5(7Z,10Z,13Z,16Z,19Z)) + PG(18:0/20:4(5Z,8Z,11Z,14Z)) => CL(18:0/20:4(5Z,8Z,11Z,14Z)/18:0/22:5(7Z,10Z,13Z,16Z,19Z)) + Cytidine monophosphate; catalysed by CRLS1 protein (CRLS1)

## Linked pathways
Glycolysis via Dihydroxyacetone phosphate